Cardiolipin Biosynthesis CL(i-13:0/15:0/a-21:0/i-22:0) (SMP0232823)

Organism: Homo sapiens
Category: Metabolite Pathway / Metabolic

Summary:
Cardiolipin (CL) is an important component of the inner mitochondrial membrane where it constitutes about 20% of the total lipid composition. It is essential for the optimal function of numerous enzymes that are involved in mitochondrial energy metabolism (Wikipedia). Cardiolipin biosynthesis occurs mainly in the mitochondria, but there also exists an alternative synthesis route for CDP-diacylglycerol that takes place in the endoplasmic reticulum. This second route may supplement this pathway. All membrane-localized enzymes are coloured dark green in the image. First, dihydroxyacetone phosphate (or glycerone phosphate) from glycolysis is used by the cytosolic enzyme glycerol-3-phosphate dehydrogenase [NAD(+)] to synthesize sn-glycerol 3-phosphate. Second, the mitochondrial outer membrane enzyme glycerol-3-phosphate acyltransferase esterifies an acyl-group to the sn-1 position of sn-glycerol 3-phosphate to form 1-acyl-sn-glycerol 3-phosphate (lysophosphatidic acid or LPA). Third, the enzyme 1-acyl-sn-glycerol-3-phosphate acyltransferase converts LPA into phosphatidic acid (PA or 1,2-diacyl-sn-glycerol 3-phosphate) by esterifying an acyl-group to the sn-2 position of the glycerol backbone. PA is then transferred to the inner mitochondrial membrane to continue cardiolipin synthesis. Fourth, magnesium-dependent phosphatidate cytidylyltransferase catalyzes the conversion of PA into CDP-diacylglycerol. Fifth, CDP-diacylglycerol--glycerol-3-phosphate 3-phosphatidyltransferase synthesizes phosphatidylglycerophosphate (PGP). Sixth, phosphatidylglycerophosphatase and protein-tyrosine phosphatase dephosphorylates PGP to form phosphatidylglycerol (PG). Last, cardiolipin synthase catalyzes the synthesis of cardiolipin by transferring a phosphatidyl group from a second CDP-diacylglycerol to PG. It requires a divalent metal cation cofactor.

Reactions among these elements:
1. Dihydroxyacetone phosphate + NADH => Glycerol 3-phosphate + NAD; catalyst: Glycerol-3-phosphate dehydrogenase [NAD(+)], cytoplasmic (GPD1)
2. Isotridecanoyl-CoA + Glycerol 3-phosphate => Coenzyme A + LysoPA(i-13:0/0:0); catalyst: Glycerol-3-phosphate acyltransferase (GPAM)

Proteins:
Glycerol-3-phosphate dehydrogenase [NAD(+)], cytoplasmic (GPD1, P21695); 1-Acyl-sn-glycerol-3-phosphate acyltransferase epsilon (AGPAT5, Q9NUQ2); Phosphatidate cytidylyltransferase 2 (CDS2, O95674); CDP-diacylglycerol--glycerol-3-phosphate 3-phosphatidyltransferase, mitochondrial (PGS1, Q32NB8); Phosphatidylglycerophosphatase and protein-tyrosine phosphatase 1 (PTPMT1, Q8WUK0); Cardiolipin synthase (CRLS1, Q9UJA2); Glycerol-3-phosphate acyltransferase

Genes in the diagram:
GPAM

Metabolites:
CDP-DG(a-21:0/i-22:0); Coenzyme A; Cytidine monophosphate; Cytidine triphosphate; Dihydroxyacetone phosphate; Glycerol 3-phosphate; Hydrogen Ion; Isotridecanoyl-CoA; LysoPA(i-13:0/0:0); NAD; NADH; Pentadecanoyl-CoA; PG(16:0/16:0); Phosphate; Pyrophosphate; Water

References:
PMID 16678169, PMID 21173190, PMID 22409430, PMID 18238778, PMID 16460752, PMID 24549054, PMID 7772607, PMID 14702039, PMID 17974005